A KEGG organism pathway
Organism: Shewanella sp. Arc9-LZ (Prokaryotes > Bacteria > other Gammaproteobacteria > Shewanella)
Projected from a reference pathway through KEGG orthologs, so not all of it need apply to this organism.

## Reaction sequence 1 (genes listed for only part of it)
1. Palmitoyl-CoA => trans-Hexadec-2-enoyl-CoA. Palmitoyl-CoA + FAD <=> trans-Hexadec-2-enoyl-CoA + FADH2 (R01279, EC 1.3.8.7, 1.3.99.-). Catalysed by acyl-CoA dehydrogenase: GUY17_10900, GUY17_11850; acyl-CoA dehydrogenase: GUY17_09810, GUY17_09915.
2. trans-Hexadec-2-enoyl-CoA <=> (S)-3-Hydroxyhexadecanoyl-CoA. (S)-3-Hydroxyhexadecanoyl-CoA <=> trans-Hexadec-2-enoyl-CoA + H2O (R04738, EC 4.2.1.17). Catalysed by 3-hydroxyacyl-CoA dehydrogenase / enoyl-CoA hydratase / 3-hydroxybutyryl-CoA epimerase: fadJ (GUY17_14300); 3-hydroxyacyl-CoA dehydrogenase / enoyl-CoA hydratase / 3-hydroxybutyryl-CoA epimerase / enoyl-CoA isomerase: fadB (GUY17_00065).
3. (S)-3-Hydroxyhexadecanoyl-CoA <=> 3-Oxopalmitoyl-CoA. (S)-3-Hydroxyhexadecanoyl-CoA + NAD+ <=> 3-Oxopalmitoyl-CoA + NADH + H+ (R04737, EC 1.1.1.35). Catalysed by 3-hydroxyacyl-CoA dehydrogenase / enoyl-CoA hydratase / 3-hydroxybutyryl-CoA epimerase: fadJ; 3-hydroxyacyl-CoA dehydrogenase / enoyl-CoA hydratase / 3-hydroxybutyryl-CoA epimerase / enoyl-CoA isomerase: fadB.
4. 3-Oxopalmitoyl-CoA <=> Tetradecanoyl-CoA + Acetyl-CoA. Tetradecanoyl-CoA + Acetyl-CoA <=> CoA + 3-Oxopalmitoyl-CoA (R03991, EC 2.3.1.16). Catalysed by acetyl-CoA acyltransferase: fadA (GUY17_00060), GUY17_10870, fadI (GUY17_14305).
5. Tetradecanoyl-CoA => trans-Tetradec-2-enoyl-CoA. Tetradecanoyl-CoA + FAD <=> trans-Tetradec-2-enoyl-CoA + FADH2 (R03990, EC 1.3.8.7, 1.3.99.-). Catalysed by acyl-CoA dehydrogenase: GUY17_10900, GUY17_11850; acyl-CoA dehydrogenase: GUY17_09810, GUY17_09915.
6. trans-Tetradec-2-enoyl-CoA <=> (S)-3-Hydroxytetradecanoyl-CoA. (S)-3-Hydroxytetradecanoyl-CoA <=> trans-Tetradec-2-enoyl-CoA + H2O (R04740, EC 4.2.1.17). Catalysed by 3-hydroxyacyl-CoA dehydrogenase / enoyl-CoA hydratase / 3-hydroxybutyryl-CoA epimerase: fadJ; 3-hydroxyacyl-CoA dehydrogenase / enoyl-CoA hydratase / 3-hydroxybutyryl-CoA epimerase / enoyl-CoA isomerase: fadB.
7. (S)-3-Hydroxytetradecanoyl-CoA <=> 3-Oxotetradecanoyl-CoA. (S)-3-Hydroxytetradecanoyl-CoA + NAD+ <=> 3-Oxotetradecanoyl-CoA + NADH (R04739, EC 1.1.1.35). Catalysed by 3-hydroxyacyl-CoA dehydrogenase / enoyl-CoA hydratase / 3-hydroxybutyryl-CoA epimerase: fadJ; 3-hydroxyacyl-CoA dehydrogenase / enoyl-CoA hydratase / 3-hydroxybutyryl-CoA epimerase / enoyl-CoA isomerase: fadB.
8. 3-Oxotetradecanoyl-CoA <=> Lauroyl-CoA + Acetyl-CoA. Lauroyl-CoA + Acetyl-CoA <=> CoA + 3-Oxotetradecanoyl-CoA (R03858, EC 2.3.1.16). Catalysed by acetyl-CoA acyltransferase: fadA, GUY17_10870, fadI.
9. Lauroyl-CoA => 2-trans-Dodecenoyl-CoA. Lauroyl-CoA + FAD <=> 2-trans-Dodecenoyl-CoA + FADH2 (R03857, EC 1.3.8.7, 1.3.99.-). Catalysed by acyl-CoA dehydrogenase: GUY17_10900, GUY17_11850; acyl-CoA dehydrogenase: GUY17_09810, GUY17_09915.
10. 2-trans-Dodecenoyl-CoA <=> (S)-3-Hydroxydodecanoyl-CoA. (S)-3-Hydroxydodecanoyl-CoA <=> 2-trans-Dodecenoyl-CoA + H2O (R04170, EC 4.2.1.17). Catalysed by 3-hydroxyacyl-CoA dehydrogenase / enoyl-CoA hydratase / 3-hydroxybutyryl-CoA epimerase: fadJ; 3-hydroxyacyl-CoA dehydrogenase / enoyl-CoA hydratase / 3-hydroxybutyryl-CoA epimerase / enoyl-CoA isomerase: fadB.
11. (S)-3-Hydroxydodecanoyl-CoA <=> 3-Oxododecanoyl-CoA. (S)-3-Hydroxydodecanoyl-CoA + NAD+ <=> 3-Oxododecanoyl-CoA + NADH + H+ (R04741, EC 1.1.1.35). Catalysed by 3-hydroxyacyl-CoA dehydrogenase / enoyl-CoA hydratase / 3-hydroxybutyryl-CoA epimerase: fadJ; 3-hydroxyacyl-CoA dehydrogenase / enoyl-CoA hydratase / 3-hydroxybutyryl-CoA epimerase / enoyl-CoA isomerase: fadB.
12. 3-Oxododecanoyl-CoA <=> Decanoyl-CoA + Acetyl-CoA. Decanoyl-CoA + Acetyl-CoA <=> CoA + 3-Oxododecanoyl-CoA (R04742, EC 2.3.1.16). Catalysed by acetyl-CoA acyltransferase: fadA, GUY17_10870, fadI.
13. Decanoyl-CoA => trans-Dec-2-enoyl-CoA. Decanoyl-CoA + FAD <=> trans-Dec-2-enoyl-CoA + FADH2 (R04754, EC 1.3.8.7, 1.3.99.-). Catalysed by acyl-CoA dehydrogenase: GUY17_10900, GUY17_11850; acyl-CoA dehydrogenase: GUY17_09810, GUY17_09915.
14. trans-Dec-2-enoyl-CoA <=> (S)-Hydroxydecanoyl-CoA. (S)-Hydroxydecanoyl-CoA <=> trans-Dec-2-enoyl-CoA + H2O (R04744, EC 4.2.1.17). Catalysed by 3-hydroxyacyl-CoA dehydrogenase / enoyl-CoA hydratase / 3-hydroxybutyryl-CoA epimerase: fadJ; 3-hydroxyacyl-CoA dehydrogenase / enoyl-CoA hydratase / 3-hydroxybutyryl-CoA epimerase / enoyl-CoA isomerase: fadB.
15. (S)-Hydroxydecanoyl-CoA <=> 3-Oxodecanoyl-CoA. Reaction R04743. No gene is listed for this step.
16. 3-Oxodecanoyl-CoA <=> Octanoyl-CoA + Acetyl-CoA. Octanoyl-CoA + Acetyl-CoA <=> CoA + 3-Oxodecanoyl-CoA (R03778, EC 2.3.1.16). Catalysed by acetyl-CoA acyltransferase: fadA, GUY17_10870, fadI.
17. Octanoyl-CoA => trans-Oct-2-enoyl-CoA. Octanoyl-CoA + FAD <=> trans-Oct-2-enoyl-CoA + FADH2 (R03777, EC 1.3.8.7, 1.3.99.-). Catalysed by acyl-CoA dehydrogenase: GUY17_10900, GUY17_11850; acyl-CoA dehydrogenase: GUY17_09810, GUY17_09915.
18. trans-Oct-2-enoyl-CoA <=> (S)-3-Hydroxyoctanoyl-CoA. (S)-3-Hydroxyoctanoyl-CoA <=> trans-Oct-2-enoyl-CoA + H2O (R04746, EC 4.2.1.17). Catalysed by 3-hydroxyacyl-CoA dehydrogenase / enoyl-CoA hydratase / 3-hydroxybutyryl-CoA epimerase: fadJ; 3-hydroxyacyl-CoA dehydrogenase / enoyl-CoA hydratase / 3-hydroxybutyryl-CoA epimerase / enoyl-CoA isomerase: fadB.
19. (S)-3-Hydroxyoctanoyl-CoA <=> 3-Oxooctanoyl-CoA. (S)-3-Hydroxyoctanoyl-CoA + NAD+ <=> 3-Oxooctanoyl-CoA + NADH + H+ (R04745, EC 1.1.1.35). Catalysed by 3-hydroxyacyl-CoA dehydrogenase / enoyl-CoA hydratase / 3-hydroxybutyryl-CoA epimerase: fadJ; 3-hydroxyacyl-CoA dehydrogenase / enoyl-CoA hydratase / 3-hydroxybutyryl-CoA epimerase / enoyl-CoA isomerase: fadB.
20. 3-Oxooctanoyl-CoA <=> Hexanoyl-CoA + Acetyl-CoA. Hexanoyl-CoA + Acetyl-CoA <=> CoA + 3-Oxooctanoyl-CoA (R04747, EC 2.3.1.16). Catalysed by acetyl-CoA acyltransferase: fadA, GUY17_10870, fadI.
21. Hexanoyl-CoA => trans-Hex-2-enoyl-CoA. Hexanoyl-CoA + FAD <=> trans-Hex-2-enoyl-CoA + FADH2 (R04751, EC 1.3.8.7, 1.3.99.-). Catalysed by acyl-CoA dehydrogenase: GUY17_10900, GUY17_11850; acyl-CoA dehydrogenase: GUY17_09810, GUY17_09915.
22. trans-Hex-2-enoyl-CoA <=> (S)-Hydroxyhexanoyl-CoA. (S)-Hydroxyhexanoyl-CoA <=> trans-Hex-2-enoyl-CoA + H2O (R04749, EC 4.2.1.17). Catalysed by 3-hydroxyacyl-CoA dehydrogenase / enoyl-CoA hydratase / 3-hydroxybutyryl-CoA epimerase: fadJ; 3-hydroxyacyl-CoA dehydrogenase / enoyl-CoA hydratase / 3-hydroxybutyryl-CoA epimerase / enoyl-CoA isomerase: fadB.
23. (S)-Hydroxyhexanoyl-CoA <=> 3-Oxohexanoyl-CoA. (S)-Hydroxyhexanoyl-CoA + NAD+ <=> 3-Oxohexanoyl-CoA + NADH + H+ (R04748, EC 1.1.1.35). Catalysed by 3-hydroxyacyl-CoA dehydrogenase / enoyl-CoA hydratase / 3-hydroxybutyryl-CoA epimerase: fadJ; 3-hydroxyacyl-CoA dehydrogenase / enoyl-CoA hydratase / 3-hydroxybutyryl-CoA epimerase / enoyl-CoA isomerase: fadB.
24. 3-Oxohexanoyl-CoA <=> Butanoyl-CoA + Acetyl-CoA. Acetyl-CoA + Butanoyl-CoA <=> CoA + 3-Oxohexanoyl-CoA (R01177, EC 2.3.1.16, 2.3.1.9). Catalysed by acetyl-CoA C-acetyltransferase: GUY17_13675; acetyl-CoA acyltransferase: fadA, GUY17_10870, fadI.
25. Butanoyl-CoA => Crotonoyl-CoA. Butanoyl-CoA + FAD <=> FADH2 + Crotonoyl-CoA (R01175, EC 1.3.8.7, 1.3.99.-). Catalysed by acyl-CoA dehydrogenase: GUY17_10900, GUY17_11850; acyl-CoA dehydrogenase: GUY17_09810, GUY17_09915.
26. Crotonoyl-CoA <=> (S)-3-Hydroxybutanoyl-CoA. (S)-3-Hydroxybutanoyl-CoA <=> Crotonoyl-CoA + H2O (R03026, EC 4.2.1.17). Catalysed by 3-hydroxyacyl-CoA dehydrogenase / enoyl-CoA hydratase / 3-hydroxybutyryl-CoA epimerase: fadJ; 3-hydroxyacyl-CoA dehydrogenase / enoyl-CoA hydratase / 3-hydroxybutyryl-CoA epimerase / enoyl-CoA isomerase: fadB.
27. (S)-3-Hydroxybutanoyl-CoA <=> Acetoacetyl-CoA. (S)-3-Hydroxybutanoyl-CoA + NAD+ <=> Acetoacetyl-CoA + NADH + H+ (R01975, EC 1.1.1.35). Catalysed by 3-hydroxyacyl-CoA dehydrogenase / enoyl-CoA hydratase / 3-hydroxybutyryl-CoA epimerase: fadJ; 3-hydroxyacyl-CoA dehydrogenase / enoyl-CoA hydratase / 3-hydroxybutyryl-CoA epimerase / enoyl-CoA isomerase: fadB.
28. Acetoacetyl-CoA <=> Acetyl-CoA. 2 Acetyl-CoA <=> CoA + Acetoacetyl-CoA (R00238, EC 2.3.1.16, 2.3.1.9). Catalysed by acetyl-CoA C-acetyltransferase: GUY17_13675; acetyl-CoA acyltransferase: fadA, GUY17_10870, fadI.

## Further reactions
Hexadecanoic acid <=> Palmitoyl-CoA. ATP + Hexadecanoic acid + CoA <=> AMP + Palmitoyl-CoA + Diphosphate (R01280, EC 6.2.1.3). Catalysed by long-chain-fatty-acid---CoA ligase: GUY17_01905, GUY17_08400, fadD (GUY17_09045), GUY17_10865, GUY17_16420, GUY17_20520.
(S)-3-Hydroxybutanoyl-CoA <=> (R)-3-Hydroxybutanoyl-CoA (R03276, EC 5.1.2.3). Catalysed by 3-hydroxyacyl-CoA dehydrogenase / enoyl-CoA hydratase / 3-hydroxybutyryl-CoA epimerase: fadJ; 3-hydroxyacyl-CoA dehydrogenase / enoyl-CoA hydratase / 3-hydroxybutyryl-CoA epimerase / enoyl-CoA isomerase: fadB.
cis,cis-3,6-Dodecadienoyl-CoA <=> trans,cis-Lauro-2,6-dienoyl-CoA (R04756, EC 5.3.3.8). Catalysed by 3-hydroxyacyl-CoA dehydrogenase / enoyl-CoA hydratase / 3-hydroxybutyryl-CoA epimerase / enoyl-CoA isomerase: fadB.
Primary alcohol <=> Aldehyde. Primary alcohol + NAD+ <=> Aldehyde + NADH + H+ (R00623, EC 1.1.1.1). Catalysed by S-(hydroxymethyl)glutathione dehydrogenase / alcohol dehydrogenase: GUY17_21070; acetaldehyde dehydrogenase / alcohol dehydrogenase: adhE (GUY17_09960); alcohol dehydrogenase: yiaY (GUY17_14945).

Name of this pathway: Fatty acid degradation - Shewanella sp. Arc9-LZ
KEGG pathway shea00071
Class: Metabolism > Lipid metabolism

## Modules complete in this genome
beta-Oxidation, acyl-CoA synthesis (M00086)
beta-Oxidation (M00087)
